One subsystem of AUG15_reduced_model_CF_WT_P6_Bio143 (LewisLabUCSD/iCHO3K), a genome-scale metabolic model of an organism or community that the file does not name: 20 reactions and 44 genes.

reaction | equation | compartment | EC | gene rule | PMID
Delta-1-Piperideine-6-carboxylate dehydrogenase | h2o + nicotinamide adenine dinucleotide + 2,3,4,5-tetrahydropyridine-2-carboxylate <=> 2 proton + nicotinamide adenine dinucleotide - reduced + l 2 aminoadipate 6 semialdehyde c6h11no3 | cytosol | - | Aldh7a1 | -
AAPSAS | proton + h2o + 2,3,4,5-tetrahydropyridine-2-carboxylate <=> l 2 aminoadipate 6 semialdehyde c6h11no3 | cytosol | - | Aldh7a1 | -
L-2-Aminoadipate-6-semialdehyde:NAD+ 6-oxidoreductase Lysine degradation EC:1.2.1.31 | h2o + nicotinamide adenine dinucleotide + l 2 aminoadipate 6 semialdehyde c6h11no3 <=> 2 proton + nicotinamide adenine dinucleotide - reduced + l 2 aminoadipate c6h10no4 | cytosol | 1.2.1.31 | Aldh7a1 | -
L-2-aminoadipate shuttle (cytosol/mitochondria) | 2-oxoglutarate [mitochondrion] + l 2 aminoadipate c6h10no4 [cytosol] <=> 2-oxoglutarate [cytosol] + l 2 aminoadipate c6h10no4 [mitochondrion] | several | - | Slc25a21 | -
2-aminoadipate transaminase | 2-oxoglutarate + l 2 aminoadipate c6h10no4 <=> l-glutamate(1-) + 2 oxoadipate c6h6o5 | mitochondrion | 2.6.1.39 | Aadat | -
N6-(L-1,3-Dicarboxypropyl)-L-lysine:NAD+ oxidoreductase; N6-(L-1,3-Dicarboxypropyl)-L-lysine:NAD+ oxidoreductase (L-glutamate-forming) Lysine degradation EC:1.5.1.9 | h2o + nicotinamide adenine dinucleotide + l-saccharopinate(1-) <=> proton + l-glutamate(1-) + nicotinamide adenine dinucleotide - reduced + l 2 aminoadipate 6 semialdehyde c6h11no3 | mitochondrion | 1.5.1.9 | Sccpdh or Aass | -
L-aminoadipate-semialdehyde dehydrogenase (NADH), mitochondrial | h2o + nicotinamide adenine dinucleotide + l 2 aminoadipate 6 semialdehyde c6h11no3 => 2 proton + nicotinamide adenine dinucleotide - reduced + l 2 aminoadipate c6h10no4 | mitochondrion | 1.2.1.31 | Aldh7a1 | -
4-Trimethylammoniobutanoate,2-oxoglutarate:oxygen oxidoreductase (3-hydroxylating) | o2 + 2-oxoglutarate + 4-trimethylammoniobutanoate => co2 + succinate + l-carnitine | cytosol | 1.14.11.1 | Bbox1 | -
Protein Lysine, 2-Oxoglutarate:Oxygen Oxidoreductase (5-Hydroxylating) | proton + o2 + 2-oxoglutarate + peptidyl-l-lysine => h2o + co2 + succinate + 5-Hydroxylysine | cytosol | - | Plod1 or Plod3 or Plod2 or Cercam | -
hydroxylysine kinase | gtp c10h12n5o14p3 + 5-Hydroxylysine => gdp c10h12n5o11p2 + 5-phosphonooxy-l-lysine | cytosol | 2.7.1.81 | Hykk | -
5-phosphonooxy-L-lysine phosphate-lyase | h2o + 5-phosphonooxy-l-lysine => ammonium + phosphate + l 2 aminoadipate 6 semialdehyde c6h11no3 | cytosol | 4, 4.2.3.134 | Phykpl | -
trimethyllysine dioxygenase | o2 + 2-oxoglutarate + n6,n6,n6-trimethyl-l-lysine => co2 + succinate + 3-hydroxy-n6,n6,n6-trimethyl-l-lysine | cytosol | 1.14.11.8 | Tmlhe | -
glycine hydroxymethyltransferase | proton + 3-hydroxy-n6,n6,n6-trimethyl-l-lysine => glycine + 4-trimethylammoniobutanal | cytosol | 4.1.2.- | Shmt1 | -
4-trimethylaminobutyraldehyde dehydrogenase | h2o + nicotinamide adenine dinucleotide + 4-trimethylammoniobutanal => 2 proton + nicotinamide adenine dinucleotide - reduced + 4-trimethylammoniobutanoate | cytosol | 1.2.1.47 | Aldh9a1 | -
HMR 6975 | s-adenosyl-l-methionine + peptidyl-l-lysine => s-adenosyl-l-homocysteine + protein n6-methyl-l-lysine | cytosol | - | Kmt2e or Kmt2c or Setd1a or Suv39h1 or Dot1l or Kmt2b or Nsd2 or Kmt5b or Ash1l or Kmt2a or Kmt5c or Setdb2 or Setd1b or Setdb1 or Setd7 or Nsd3 or Suv39h2 or Nsd1 or Kmt2d or Ehmt1 or Setd2 or Kmt5a or Smyd3 or Ehmt2 | -
S-Adenosyl-L-Methionine:Cytochrome-C-L-Lysine N6-Methyltransferase | s-adenosyl-l-methionine + protein n6-methyl-l-lysine => s-adenosyl-l-homocysteine + protein n6,n6-dimethyl-l-lysine | cytosol | - | Kmt2e or Kmt2c or Setd1a or Suv39h1 or Dot1l or Kmt2b or Nsd2 or Kmt5b or Ash1l or Kmt2a or Kmt5c or Setdb2 or Setd1b or Setdb1 or Setd7 or Nsd3 or Suv39h2 or Nsd1 or Kmt2d or Ehmt1 or Setd2 or Kmt5a or Smyd3 or Ehmt2 | -
S-Adenosyl-L-Methionine:Cytochrome-C-L-Lysine N6-Methyltransferase | s-adenosyl-l-methionine + protein n6,n6-dimethyl-l-lysine => s-adenosyl-l-homocysteine + protein n6,n6,n6-trimethyl-l-lysine | cytosol | - | Kmt2e or Kmt2c or Setd1a or Suv39h1 or Dot1l or Kmt2b or Nsd2 or Kmt5b or Ash1l or Kmt2a or Kmt5c or Setdb2 or Setd1b or Setdb1 or Setd7 or Nsd3 or Suv39h2 or Nsd1 or Kmt2d or Ehmt1 or Setd2 or Kmt5a or Smyd3 or Ehmt2 | -
Signal Peptidase I | h2o + protein n6,n6,n6-trimethyl-l-lysine => proton + n6,n6,n6-trimethyl-l-lysine | cytosol | - | Spcs1 or Spcs2 or LOC100766720 or Sec11a or Sec11c | -
saccharopine dehydrogenase (NADP, L-lysine forming), mitochondrial | proton + 2-oxoglutarate + nicotinamide adenine dinucleotide phosphate - reduced + l-lysinium(1+) => h2o + nicotinamide adenine dinucleotide phosphate + l-saccharopinate(1-) | mitochondrion | 1.5.1.8 | Aass | -
saccharopine dehydrogenase (NAD, L-glutamate forming), mitochondrial | h2o + nicotinamide adenine dinucleotide phosphate + l-saccharopinate(1-) => proton + l-glutamate(1-) + nicotinamide adenine dinucleotide phosphate - reduced + l 2 aminoadipate 6 semialdehyde c6h11no3 | mitochondrion | 1.5.1.10, 1.5.1.9 | Sccpdh or Aass | -

Subsystem: LYSINE METABOLISM